One subsystem of Salmonella typhimurium LT2 SEED model (ModelSEED/ProjectNotebooks), a genome-scale metabolic model of Salmonella enterica subsp. enterica serovar Typhimurium str. LT2: 6 reactions and 8 genes.

- ATP + Sulfate + H+ ⇌ PPi + APS in the cytosol. ATP:sulfate adenylyltransferase (EC 2.7.7.4), encoded by peg.2830 and peg.2831.
- ATP + APS ⇌ ADP + 3-phosphoadenylylsulfate in the cytosol. ATP:adenylylsulfate 3'-phosphotransferase (EC 2.7.1.25), encoded by peg.2829.
- 3-phosphoadenylylsulfate + trdrd → Adenosine 3-5-bisphosphate + Sulfite + trdox in the cytosol. adenosine 3',5'-bisphosphate,sulfite:oxidized-thioredoxin oxidoreductase (EC 1.8.4.8), encoded by peg.2842.
- H2O + Adenosine 3-5-bisphosphate → Phosphate + AMP + H+ in the cytosol. Adenosine 3',5'-bisphosphate 3'(2')-phosphohydrolase (EC 3.1.3.7), encoded by peg.4238.
- 3 NADPH + 4 H+ + Sulfite → 3 H2O + 3 NADP + H2S in the cytosol. hydrogen-sulfide:NADP+ oxidoreductase (EC 1.8.1.2), encoded by peg.2843 and peg.2844.
- NADP + H+ + Reducedferredoxin ⇌ NADPH + Oxidizedferredoxin in the cytosol. Ferredoxin:NADP+ oxidoreductase (EC 1.18.1.2), encoded by peg.3938.

Genes: peg.2842, peg.2830, peg.2831, peg.3938, peg.4238, peg.2829, peg.2843, peg.2844

Subsystem: Inorganic Sulfur Assimilation